One subsystem of 1407463.3 (emmamglass/PATHGENN), a genome-scale metabolic model of Helicobacter pylori BM012S: 8 reactions and 3 genes.
The model file names no subsystems; reactions are grouped by the subsystem or pathway that their identifiers have in BiGG, VMH, KEGG or MetaCyc, so a group may be only a fragment of its pathway.
Gene identifiers with a prefix, such as heb:U063_1490, appear to be sequence matches in KEGG and can belong to other species.

reaction | equation | compartment | EC | gene rule | PMID
Valine Transaminase | L-Valine + 2-Oxoglutarate ⇌ 3-Methyl-2-oxobutanoate + L-Glutamate | cytosol | 2.6.1.42, 2.6.1.6 | heb:U063_1490 | -
Isoleucine Transaminase | L-Isoleucine + 2-Oxoglutarate ⇌ 3MOP + L-Glutamate | cytosol | 2.6.1.42 | heb:U063_1490 | -
BRANCHED-CHAINAMINOTRANSFERLEU-RXN | L-Leucine + 2-Oxoglutarate ⇌ 4MOP + L-Glutamate | cytosol | 2.6.1.42, 2.6.1.6, 2.6.1.67 | heb:U063_1490 | -
3-methyl-2-oxobutanoate dehydrogenase, 4-Methyl-2-oxopentanoate transforming | TPP + H+ + 4MOP ⇌ 3-Methyl-1-hydroxybutyl-TPP + CO2 | cytosol | 1.2.4.4 | vbs:EGM51_15505 | -
3-methyl-2-oxobutanoate dehydrogenase, 3-Methyl-2-oxopentanoate transforming | TPP + H+ + 3MOP ⇌ 2-Methyl-1-hydroxybutyl-TPP + CO2 | cytosol | 1.2.4.4 | vbs:EGM51_15505 | -
3-methyl-2-oxobutanoate dehydrogenase | TPP + H+ + 3-Methyl-2-oxobutanoate ⇌ CO2 + 2-Methyl-1-hydroxypropyl-TPP | cytosol | 1.2.4.4 | vbs:EGM51_15505 | -
3-methyl-2-oxobutanoate dehydrogenase, 2-Methyl-1-hydroxypropyl-ThPP transforming | 2-Methyl-1-hydroxypropyl-TPP + Lipoamide ⇌ TPP + S-(2-Methylpropionyl)-dihydrolipoamide | cytosol | 1.2.4.4 | vbs:EGM51_15505 | -
3-Hydroxy-2-methylpropanoate:NAD+ oxidoreductase | (2R)-3-hydroxy-2-methylpropanoate + NAD ⇌ (2S)-2-methyl-3-oxopropanoate + NADH + H+ | cytosol | 1.1.1.31, 1.1.1.35 | heb:U063_0945 | -

Genes: heb:U063_1490, vbs:EGM51_15505, heb:U063_0945

Subsystem: Valine, leucine and isoleucine degradation